One subsystem of AGORA2 Salmonella enterica subsp enterica serovar Heidelberg str 41579, a genome-scale metabolic model of Salmonella enterica subsp enterica serovar Heidelberg str 41579, version 2.01: 29 reactions and 36 genes.

1. Methyltransferase, EC 2.1.1.-
   5 Methyltetrahydropteroyltri L glutamate + S-Adenosyl-L-homocysteine + H+ <-> S-Adenosyl-L-methionine + Tetrahydropteroyltri L glutamate  (cytosol)
   Genes: SEEH1579_RS37480 or WP_000154192.1
   MetaNetX MNXR29256

2. S-adenosyl-L-methionine:S-adenosyl-L-methionine 3-amino-3-carboxypropyltransferase
   3 S-Adenosyl-L-methionine <-> 3 5-Methylthioadenosine + 4 H+ + Nicotianamine  (cytosol)
   Genes: SEEH1579_RS34535 or WP_001682220.1

3. Adenosylhomocysteinase, EC 3.3.1.1
   S-Adenosyl-L-homocysteine + H2O <-> Adenosine + L-homocysteine  (cytosol)
   Genes: WP_001007166.1
   MetaNetX MNXR578

4. Cystathionine Beta-Synthase, EC 4.2.1.22
   L-homocysteine + L-serine -> L-cystathionine + H2O  (cytosol)
   Genes: 1124937.3.2010_5.peg
   Rhea 10115; KEGG R01290; MetaNetX MNXR97019

5. cystathionine b-lyase, EC 4.4.1.8
   L-cystathionine + H2O -> L-homocysteine + Ammonium + Pyruvate  (cytosol)
   Genes: SEEH1579_RS44895 or WP_000130270.1
   MetaNetX MNXR93712

6. Methionine Synthase, EC 2.1.1.13
   5-Methyltetrahydrofolate + L-homocysteine -> H+ + L-methionine + 5,6,7,8-Tetrahydrofolate  (cytosol)
   Genes: 1124937.3.3988.peg
   Rhea 11175; KEGG R00946; MetaNetX MNXR101481

7. Methionine Adenosyltransferase, EC 2.5.1.6
   ATP + H2O + L-methionine -> S-Adenosyl-L-methionine + phosphate + Diphosphate  (cytosol)
   Genes: SEEH1579_RS44545
   Rhea 21083; KEGG R00177; MetaNetX MNXR101407

8. methionine g lyase, EC 4.4.1.11
   H2O + L-methionine -> 2-Oxobutanoate + Methanethiol + Ammonium  (cytosol)
   Genes: SEEH1579_RS40035
   MetaNetX MNXR83302

9. O-succinylhomoserine lyase (elimination), reversible, EC 4.2.99.9
   H2O + O-Succinyl-L-homoserine <-> 2-Oxobutanoate + H+ + Ammonium + Succinate  (cytosol)
   Genes: WP_000197216.1 or SEEH1579_RS31115
   MetaNetX MNXR84197

10. O-succinylhomoserine lyase reversible, EC 4.2.99.9
   L-cysteine + O-Succinyl-L-homoserine <-> L-cystathionine + H+ + Succinate  (cytosol)
   Genes: SEEH1579_RS31115 or WP_000197216.1
   MetaNetX MNXR15065

11. L-methionine methanethiol-lyase
   L-methionine <-> 2-Aminobut-2-enoate + Methanethiol  (cytosol)
   Genes: SEEH1579_RS40035

12. L-methionine-S-oxide reductase, reversible, EC 1.8.4.13, 1.8.4.14
   L-Methionine Sulfoxide + Reduced thioredoxin <-> H2O + L-methionine + Oxidized thioredoxin  (cytosol)
   Genes: SEEH1579_RS42855
   MetaNetX MNXR83306

13. cysteine synthase (Thiosulfate), EC 2.5.1.47
   O-Acetyl-L-serine + Reduced thioredoxin + thiosulfate(2-) <-> Acetate + L-cysteine + H+ + Sulfite + Oxidized thioredoxin  (cytosol)
   Genes: SEEH1579_RS34535 or WP_001682220.1
   MetaNetX MNXR82091

14. Cysteine Desulfhydrase, EC 4.4.1.1
   L-cysteine + H2O -> Hydrogen sulfide + Ammonium + Pyruvate  (cytosol)
   Genes: WP_000130270.1 or SEEH1579_RS44895
   MetaNetX MNXR82085

15. cysteine synthase, EC 2.5.1.47
   O-Acetyl-L-serine + Hydrogen sulfide -> Acetate + L-cysteine + H+  (cytosol)
   Genes: 1124937.3.2010_5.peg
   MetaNetX MNXR30965

16. Cysteine Transaminase, EC 2.6.1.1, 2.6.1.3
   2-Oxoglutarate + L-cysteine <-> L-glutamate + 3-mercaptopyruvate  (cytosol)
   Genes: WP_000612076.1
   KEGG R00896; MetaNetX MNXR96990

17. 2-keto-4-methylthiobutyrate transamination, EC 2.6.1.5, 2.6.1.57
   2-keto-4-methylthiobutyrate + L-glutamate -> 2-Oxoglutarate + L-methionine  (cytosol)
   Genes: SEEH1579_RS27115
   KEGG R07396; MetaNetX MNXR95923

18. 3-Mercaptopyruvate:Cyanide Sulfurtransferase, EC 2.8.1.2
   3-mercaptopyruvate + Sulfite -> Pyruvate + thiosulfate(2-)  (cytosol)
   Genes: SEEH1579_RS28060 or WP_000090727.1
   Rhea 21743; KEGG R03105

19. 3-sulfolactate bisulfite-lyase
   3-Sulfolactate <-> H+ + Pyruvate + Sulfite  (cytosol)
   Genes: SEEH1579_RS35485 or WP_001237787.1

20. 3-Mercaptolactate:NAD+ Oxidoreductase, EC 1.1.1.27
   3-Mercaptolactate + NAD+ <-> H+ + 3-mercaptopyruvate + NADH  (cytosol)
   Genes: SEEH1579_RS32455
   MetaNetX MNXR69411

21. 3-Mercaptopyruvate Sulfurtransferase, EC 2.8.1.2
   hydrogen cyanide + 3-mercaptopyruvate -> H+ + Pyruvate + thiocyanate  (cytosol)
   Genes: SEEH1579_RS28060 or WP_000090727.1
   KEGG R03106; MetaNetX MNXR101422

22. O-Acetyl-L-homoserine succinate-lyase (adding cysteine), EC 2.5.1.48
   O-Acetyl-L-homoserine + L-cysteine -> Acetate + L-cystathionine + H+  (cytosol)
   Genes: 1124937.3.1259.peg
   MetaNetX MNXR79604

23. 5 methyltetrahydropteroyltriglutamate homocysteine S methyltransferase, EC 2.1.1.14
   5 Methyltetrahydropteroyltri L glutamate + L-homocysteine -> L-methionine + Tetrahydropteroyltri L glutamate  (cytosol)
   Genes: 1124937.3.2619_18.peg
   MetaNetX MNXR7613

24. S-adenosylhomocysteine nucleosidase reversible, EC 3.2.2.9
   S-Adenosyl-L-homocysteine + H2O <-> Adenine + S-Ribosyl-L-homocysteine  (cytosol)
   Genes: SEEH1579_RS46140 and SEEH1579_RS46140
   MetaNetX MNXR579

25. S-ribosylhomocysteine cleavage enzyme, EC 4.4.1.21
   S-Ribosyl-L-homocysteine -> 4,5-dihydroxy-2,3-pentanedione + L-homocysteine  (cytosol)
   Genes: SEEH1579_RS32490 or WP_001130194.1
   MetaNetX MNXR4623

26. homoserine O-succinyltransferase, EC 2.3.1.46
   L-homoserine + Succinyl-CoA -> CoA + O-Succinyl-L-homoserine  (cytosol)
   Genes: 1124937.3.3996.peg
   MetaNetX MNXR3051

27. RE3009C
   Phosphoadenosine phosphosulfate + Reduced thioredoxin -> 2 H+ + adenosine 3,5-bismonophosphate(4-) + Sulfite + Oxidized thioredoxin  (cytosol)
   Genes: (unknown gene and SEEH1579_RS47815) or WP_000534683.1
   MetaNetX MNXR83571

28. Serine acetyltransferase (EC 2.3.1.30)
   Acetyl-CoA + L-serine -> O-Acetyl-L-serine + CoA  (cytosol)
   Genes: 1124937.3.1550_1.peg or 1124937.3.3978_1.peg
   MetaNetX MNXR4808

29. L-Serine Ammonia-Lyase Ec:4.3.1.17
   L-serine -> Ammonium + Pyruvate  (cytosol)
   Genes: WP_000622080.1 or ((SEEH1579_RS29715 or SEEH1579_RS40635 or SEEH1579_RS47980 or SEEH1579_RS45295) and (SEEH1579_RS45295 or SEEH1579_RS47980 or SEEH1579_RS40635 or SEEH1579_RS29715))
   MetaNetX MNXR84190

Subsystem: Methionine and cysteine metabolism